Urea cycle in Phaeodactylum tricornutum CCAP 1055/1
Subsystem of modelPtHT (jdtibochab/sensitivityAnalysis), a genome-scale metabolic model of Phaeodactylum tricornutum CCAP 1055/1. It holds 6 reactions and 6 genes.

1. Argininosuccinate synthase (ARGSS), EC 6.3.4.5
   ATP + L-Aspartate + L-Citrulline => H+ + Diphosphate + AMP + N(omega)-(L-Arginino)succinate  (cytosol)
   Genes: PHATRDRAFT_21116

2. Argininosuccinate lyase (ARGSL), EC 4.3.2.1
   N(omega)-(L-Arginino)succinate => L-Arginine + Fumarate  (cytosol)
   Genes: PHATRDRAFT_34526

3. Arginase (ARGN), EC 3.5.3.1
   H2O + L-Arginine => Ornithine + Urea  (cytosol)
   Genes: PHATRDRAFT_38509

4. Carbamoyl phosphate synthase (ammonia) (CPS_m), EC 6.3.4.16
   H2O + 2 ATP + Ammonium + CO2 => 3 H+ + Phosphate + 2 ADP + Carbamoyl phosphate  (mitochondrion)
   Genes: PHATRDRAFT_24195

5. Ornithine carbamoyltransferase, irreversible (OCBTm), EC 2.1.3.3
   Ornithine + Carbamoyl phosphate <=> H+ + Phosphate + L-Citrulline  (mitochondrion)
   Genes: PHATRDRAFT_30514

6. Carbamoyl-phosphate synthase (glutamine-hydrolysing) (CBPS), EC 6.3.5.5
   H2O + 2 ATP + L-Glutamine + Bicarbonate => 2 H+ + Phosphate + 2 ADP + L-Glutamate + Carbamoyl phosphate  (cytosol)
   Genes: CPS-II

Genes: PHATRDRAFT_30514, PHATRDRAFT_21116, PHATRDRAFT_34526, PHATRDRAFT_38509, PHATRDRAFT_24195, CPS-II